NAD metabolism in Staphylococcus aureus M0312
Subsystem of AGORA2 Staphylococcus aureus M0312, a genome-scale metabolic model of Staphylococcus aureus M0312, version 2.01. It holds 10 reactions and 9 genes.

1. NAD Kinase (NADK), EC 2.7.1.23
   ATP + NAD+ -> ADP + H+ + NADP+  (cytosol)
   Genes: B961_RS05775
   Rhea 18632; KEGG R00104; MetaNetX MNXR101882

2. NAD kinase (dTTP) (NADK2), EC 2.7.1.23
   dTTP + NAD+ -> dTDP + H+ + NADP+  (cytosol)
   Genes: B961_RS05775
   MetaNetX MNXR94325

3. Purine-Nucleoside Phosphorylase (PNP), EC 2.4.2.-, 2.4.2.1
   phosphate + N-Ribosylnicotinamide <-> H+ + Nicotinamide + alpha-D-Ribose 1-phosphate  (cytosol)
   Genes: B961_RS12655 or B961_RS16430
   KEGG R02294; MetaNetX MNXR103048

4. nicotinamidase (NNAM), EC 3.5.1.19
   H2O + Nicotinamide -> Nicotinate + Ammonium  (cytosol)
   Genes: B961_RS11500
   MetaNetX MNXR83458

5. NAPRTase (NAPRT), EC 2.4.2.11
   H+ + Nicotinate + 5-Phospho-alpha-D-ribose 1-diphosphate -> Nicotinate D-ribonucleotide + Diphosphate  (cytosol)
   Genes: B961_RS11470
   MetaNetX MNXR101910

6. Nicotinate-Nucleotide Adenylyltransferase (NNATr), EC 2.7.7.1, 2.7.7.18
   ATP + H+ + Nicotinate D-ribonucleotide -> Deamino-NAD+ + Diphosphate  (cytosol)
   Genes: 1224928.3.1190_4.peg
   Rhea 22863; KEGG R03005; MetaNetX MNXR101978

7. NAD synthase (nh3) (NADS1), EC 6.3.1.5, 6.3.5.1
   ATP + Deamino-NAD+ + Ammonium -> AMP + H+ + NAD+ + Diphosphate  (cytosol)
   Genes: 1224928.3.1502.peg
   Rhea 21191; KEGG R00189; MetaNetX MNXR101897

8. Nicotinate-nucleotide dimethylbenzimidazole phosphoribosyltransferase (NNDMBRT), EC 2.4.2.21
   5,6-Dimethylbenzimidazole + Nicotinate D-ribonucleotide -> N1-(5-Phospho-alpha-D-ribosyl)-5,6-dimethylbenzimidazole + H+ + Nicotinate  (cytosol)
   MetaNetX MNXR3837

9. nucleotide phosphatase (NP1_r), EC 2.4.2.1
   H+ + Nicotinate + alpha-D-Ribose 1-phosphate <-> Nicotinate D-ribonucleoside + phosphate  (cytosol)
   Genes: B961_RS12655 or B961_RS16430
   MetaNetX MNXR3856

10. Nicotinate D-Ribonucleotide Phosphohydrolase (NT5C), EC 3.1.3.-, 3.1.3.5
   H2O + Nicotinate D-ribonucleotide -> Nicotinate D-ribonucleoside + phosphate  (cytosol)
   Genes: B961_RS15975 or B961_RS19135
   Rhea 30938; KEGG R03346; MetaNetX MNXR102027

Genes: B961_RS05775, 1224928.3.1502.peg, B961_RS11470, B961_RS11500, 1224928.3.1190_4.peg, B961_RS12655, B961_RS16430, B961_RS15975, B961_RS19135